A KEGG organism pathway
Organism: Basfia succiniciproducens (Prokaryotes > Bacteria > other Gammaproteobacteria > Basfia)
The steps and any description are KEGG's general ones. This genome's genes are matched to them by orthology.

## Reaction sequence 1
Step 1: Acetyl-[acyl-carrier protein] + Malonyl-[acyl-carrier protein] => Acetoacetyl-[acp]. Acetyl-[acyl-carrier protein] + Malonyl-[acyl-carrier protein] <=> Acetoacetyl-[acp] + CO2 + Acyl-carrier protein (R04355, EC 2.3.1.41). Catalysed by 3-oxoacyl-[acyl-carrier-protein] synthase I: A4G13_05415.
Step 2: Acetoacetyl-[acp] => (3R)-3-Hydroxybutanoyl-[acyl-carrier protein]. (3R)-3-Hydroxybutanoyl-[acyl-carrier protein] + NADP+ <=> Acetoacetyl-[acp] + NADPH + H+ (R04533, EC 1.1.1.100). Catalysed by 3-oxoacyl-[acyl-carrier protein] reductase: fabG (A4G13_06680).
Step 3: (3R)-3-Hydroxybutanoyl-[acyl-carrier protein] => But-2-enoyl-[acyl-carrier protein]. (3R)-3-Hydroxybutanoyl-[acyl-carrier protein] <=> But-2-enoyl-[acyl-carrier protein] + H2O (R04428, EC 4.2.1.59). Catalysed by 3-hydroxyacyl-[acyl-carrier protein] dehydratase / trans-2-decenoyl-[acyl-carrier protein] isomerase: A4G13_03665; 3-hydroxyacyl-[acyl-carrier-protein] dehydratase: A4G13_00175.
Step 4: But-2-enoyl-[acyl-carrier protein] => Butyryl-[acp]. Butyryl-[acp] + NAD+ <=> But-2-enoyl-[acyl-carrier protein] + NADH + H+ (R04429, EC 1.3.1.9). Catalysed by enoyl-[acyl-carrier protein] reductase I: A4G13_04815. Alternatively: Butyryl-[acp] + NADP+ <=> But-2-enoyl-[acyl-carrier protein] + NADPH + H+ (R04430, EC 1.3.1.10). Catalysed by enoyl-[acyl-carrier protein] reductase I: A4G13_04815.
Step 5: Butyryl-[acp] + Malonyl-[acyl-carrier protein] => 3-Oxohexanoyl-[acp]. Butyryl-[acp] + Malonyl-[acyl-carrier protein] <=> 3-Oxohexanoyl-[acp] + CO2 + Acyl-carrier protein (R04952, EC 2.3.1.41). Catalysed by 3-oxoacyl-[acyl-carrier-protein] synthase I: A4G13_05415.
Step 6: 3-Oxohexanoyl-[acp] => (3R)-3-Hydroxyhexanoyl-[acyl-carrier protein]. (3R)-3-Hydroxyhexanoyl-[acyl-carrier protein] + NADP+ <=> 3-Oxohexanoyl-[acp] + NADPH + H+ (R04953, EC 1.1.1.100). Catalysed by 3-oxoacyl-[acyl-carrier protein] reductase: fabG.
Step 7: (3R)-3-Hydroxyhexanoyl-[acyl-carrier protein] => trans-Hex-2-enoyl-[acp]. (3R)-3-Hydroxyhexanoyl-[acyl-carrier protein] <=> trans-Hex-2-enoyl-[acp] + H2O (R04954, EC 4.2.1.59). Catalysed by 3-hydroxyacyl-[acyl-carrier protein] dehydratase / trans-2-decenoyl-[acyl-carrier protein] isomerase: A4G13_03665; 3-hydroxyacyl-[acyl-carrier-protein] dehydratase: A4G13_00175.
Step 8: trans-Hex-2-enoyl-[acp] => Hexanoyl-[acp]. Hexanoyl-[acp] + NAD+ <=> trans-Hex-2-enoyl-[acp] + NADH + H+ (R04955, EC 1.3.1.9). Catalysed by enoyl-[acyl-carrier protein] reductase I: A4G13_04815. Alternatively: Hexanoyl-[acp] + NADP+ <=> trans-Hex-2-enoyl-[acp] + NADPH + H+ (R04956, EC 1.3.1.10). Catalysed by enoyl-[acyl-carrier protein] reductase I: A4G13_04815.
Step 9: Hexanoyl-[acp] + Malonyl-[acyl-carrier protein] => 3-Oxooctanoyl-[acp]. Hexanoyl-[acp] + Malonyl-[acyl-carrier protein] <=> 3-Oxooctanoyl-[acp] + CO2 + Acyl-carrier protein (R04957, EC 2.3.1.41). Catalysed by 3-oxoacyl-[acyl-carrier-protein] synthase I: A4G13_05415.
Step 10: 3-Oxooctanoyl-[acp] => (3R)-3-Hydroxyoctanoyl-[acyl-carrier protein]. (3R)-3-Hydroxyoctanoyl-[acyl-carrier protein] + NADP+ <=> 3-Oxooctanoyl-[acp] + NADPH + H+ (R04536, EC 1.1.1.100). Catalysed by 3-oxoacyl-[acyl-carrier protein] reductase: fabG.
Step 11: (3R)-3-Hydroxyoctanoyl-[acyl-carrier protein] => trans-Oct-2-enoyl-[acp]. (3R)-3-Hydroxyoctanoyl-[acyl-carrier protein] <=> trans-Oct-2-enoyl-[acp] + H2O (R04537, EC 4.2.1.59). Catalysed by 3-hydroxyacyl-[acyl-carrier protein] dehydratase / trans-2-decenoyl-[acyl-carrier protein] isomerase: A4G13_03665; 3-hydroxyacyl-[acyl-carrier-protein] dehydratase: A4G13_00175.
Step 12: trans-Oct-2-enoyl-[acp] => Octanoyl-[acp]. Octanoyl-[acp] + NAD+ <=> trans-Oct-2-enoyl-[acp] + NADH + H+ (R04958, EC 1.3.1.9). Catalysed by enoyl-[acyl-carrier protein] reductase I: A4G13_04815. Alternatively: Octanoyl-[acp] + NADP+ <=> trans-Oct-2-enoyl-[acp] + NADPH + H+ (R04959, EC 1.3.1.10). Catalysed by enoyl-[acyl-carrier protein] reductase I: A4G13_04815.
Step 13: Octanoyl-[acp] + Malonyl-[acyl-carrier protein] => 3-Oxodecanoyl-[acp]. Octanoyl-[acp] + Malonyl-[acyl-carrier protein] <=> 3-Oxodecanoyl-[acp] + CO2 + Acyl-carrier protein (R04960, EC 2.3.1.41). Catalysed by 3-oxoacyl-[acyl-carrier-protein] synthase I: A4G13_05415.
Step 14: 3-Oxodecanoyl-[acp] => (3R)-3-Hydroxydecanoyl-[acyl-carrier protein]. (3R)-3-Hydroxydecanoyl-[acyl-carrier protein] + NADP+ <=> 3-Oxodecanoyl-[acp] + NADPH (R04534, EC 1.1.1.100). Catalysed by 3-oxoacyl-[acyl-carrier protein] reductase: fabG.
Step 15: (3R)-3-Hydroxydecanoyl-[acyl-carrier protein] => trans-Dec-2-enoyl-[acp]. (3R)-3-Hydroxydecanoyl-[acyl-carrier protein] <=> trans-Dec-2-enoyl-[acp] + H2O (R04535, EC 4.2.1.59). Catalysed by 3-hydroxyacyl-[acyl-carrier protein] dehydratase / trans-2-decenoyl-[acyl-carrier protein] isomerase: A4G13_03665; 3-hydroxyacyl-[acyl-carrier-protein] dehydratase: A4G13_00175.
Step 16: trans-Dec-2-enoyl-[acp] => Decanoyl-[acp]. Decanoyl-[acp] + NAD+ <=> trans-Dec-2-enoyl-[acp] + NADH + H+ (R04961, EC 1.3.1.9). Catalysed by enoyl-[acyl-carrier protein] reductase I: A4G13_04815. Alternatively: Decanoyl-[acp] + NADP+ <=> trans-Dec-2-enoyl-[acp] + NADPH + H+ (R04962, EC 1.3.1.10). Catalysed by enoyl-[acyl-carrier protein] reductase I: A4G13_04815.
Step 17: Decanoyl-[acp] + Malonyl-[acyl-carrier protein] => 3-Oxododecanoyl-[acp]. Decanoyl-[acp] + Malonyl-[acyl-carrier protein] <=> 3-Oxododecanoyl-[acp] + CO2 + Acyl-carrier protein (R04963, EC 2.3.1.41). Catalysed by 3-oxoacyl-[acyl-carrier-protein] synthase I: A4G13_05415.
Step 18: 3-Oxododecanoyl-[acp] => (3R)-3-Hydroxydodecanoyl-[acyl-carrier protein]. (3R)-3-Hydroxydodecanoyl-[acyl-carrier protein] + NADP+ <=> 3-Oxododecanoyl-[acp] + NADPH + H+ (R04964, EC 1.1.1.100). Catalysed by 3-oxoacyl-[acyl-carrier protein] reductase: fabG.
Step 19: (3R)-3-Hydroxydodecanoyl-[acyl-carrier protein] => trans-Dodec-2-enoyl-[acp]. (3R)-3-Hydroxydodecanoyl-[acyl-carrier protein] <=> trans-Dodec-2-enoyl-[acp] + H2O (R04965, EC 4.2.1.59). Catalysed by 3-hydroxyacyl-[acyl-carrier protein] dehydratase / trans-2-decenoyl-[acyl-carrier protein] isomerase: A4G13_03665; 3-hydroxyacyl-[acyl-carrier-protein] dehydratase: A4G13_00175.
Step 20: trans-Dodec-2-enoyl-[acp] => Dodecanoyl-[acyl-carrier protein]. Dodecanoyl-[acyl-carrier protein] + NAD+ <=> trans-Dodec-2-enoyl-[acp] + NADH + H+ (R04724, EC 1.3.1.9). Catalysed by enoyl-[acyl-carrier protein] reductase I: A4G13_04815. Alternatively: Dodecanoyl-[acyl-carrier protein] + NADP+ <=> trans-Dodec-2-enoyl-[acp] + NADPH + H+ (R04725, EC 1.3.1.10). Catalysed by enoyl-[acyl-carrier protein] reductase I: A4G13_04815.
Step 21: Dodecanoyl-[acyl-carrier protein] + Malonyl-[acyl-carrier protein] => 3-Oxotetradecanoyl-[acp]. Dodecanoyl-[acyl-carrier protein] + Malonyl-[acyl-carrier protein] <=> 3-Oxotetradecanoyl-[acp] + CO2 + Acyl-carrier protein (R04726, EC 2.3.1.41). Catalysed by 3-oxoacyl-[acyl-carrier-protein] synthase I: A4G13_05415.
Step 22: 3-Oxotetradecanoyl-[acp] => (3R)-3-Hydroxytetradecanoyl-[acyl-carrier protein]. (3R)-3-Hydroxytetradecanoyl-[acyl-carrier protein] + NADP+ <=> 3-Oxotetradecanoyl-[acp] + NADPH + H+ (R04566, EC 1.1.1.100). Catalysed by 3-oxoacyl-[acyl-carrier protein] reductase: fabG.
Step 23: (3R)-3-Hydroxytetradecanoyl-[acyl-carrier protein] => trans-Tetradec-2-enoyl-[acp]. (3R)-3-Hydroxytetradecanoyl-[acyl-carrier protein] <=> trans-Tetradec-2-enoyl-[acp] + H2O (R04568, EC 4.2.1.59). Catalysed by 3-hydroxyacyl-[acyl-carrier protein] dehydratase / trans-2-decenoyl-[acyl-carrier protein] isomerase: A4G13_03665; 3-hydroxyacyl-[acyl-carrier-protein] dehydratase: A4G13_00175.
Step 24: trans-Tetradec-2-enoyl-[acp] => Tetradecanoyl-[acp]. Tetradecanoyl-[acp] + NAD+ <=> trans-Tetradec-2-enoyl-[acp] + NADH + H+ (R04966, EC 1.3.1.9). Catalysed by enoyl-[acyl-carrier protein] reductase I: A4G13_04815. Alternatively: Tetradecanoyl-[acp] + NADP+ <=> trans-Tetradec-2-enoyl-[acp] + NADPH + H+ (R04967, EC 1.3.1.10). Catalysed by enoyl-[acyl-carrier protein] reductase I: A4G13_04815.
Step 25: Tetradecanoyl-[acp] + Malonyl-[acyl-carrier protein] => 3-Oxohexadecanoyl-[acp]. Tetradecanoyl-[acp] + Malonyl-[acyl-carrier protein] <=> 3-Oxohexadecanoyl-[acp] + CO2 + Acyl-carrier protein (R04968, EC 2.3.1.41). Catalysed by 3-oxoacyl-[acyl-carrier-protein] synthase I: A4G13_05415.
Step 26: 3-Oxohexadecanoyl-[acp] => (3R)-3-Hydroxypalmitoyl-[acyl-carrier protein]. (3R)-3-Hydroxypalmitoyl-[acyl-carrier protein] + NADP+ <=> 3-Oxohexadecanoyl-[acp] + NADPH + H+ (R04543, EC 1.1.1.100). Catalysed by 3-oxoacyl-[acyl-carrier protein] reductase: fabG.
Step 27: (3R)-3-Hydroxypalmitoyl-[acyl-carrier protein] => trans-Hexadec-2-enoyl-[acp]. (3R)-3-Hydroxypalmitoyl-[acyl-carrier protein] <=> trans-Hexadec-2-enoyl-[acp] + H2O (R04544, EC 4.2.1.59). Catalysed by 3-hydroxyacyl-[acyl-carrier protein] dehydratase / trans-2-decenoyl-[acyl-carrier protein] isomerase: A4G13_03665; 3-hydroxyacyl-[acyl-carrier-protein] dehydratase: A4G13_00175.
Step 28: trans-Hexadec-2-enoyl-[acp] => Hexadecanoyl-[acp]. Hexadecanoyl-[acp] + NAD+ <=> trans-Hexadec-2-enoyl-[acp] + NADH + H+ (R04969, EC 1.3.1.9). Catalysed by enoyl-[acyl-carrier protein] reductase I: A4G13_04815. Alternatively: Hexadecanoyl-[acp] + NADP+ <=> trans-Hexadec-2-enoyl-[acp] + NADPH + H+ (R04970, EC 1.3.1.10). Catalysed by enoyl-[acyl-carrier protein] reductase I: A4G13_04815.

## Reaction sequence 2 (genes listed for only part of it)
Step 1: Acetyl-CoA => Malonyl-CoA. ATP + Acetyl-CoA + HCO3- <=> ADP + Orthophosphate + Malonyl-CoA (R00742, EC 6.4.1.2). Catalysed by acetyl-CoA carboxylase, biotin carboxylase subunit: A4G13_06275; acetyl-CoA carboxylase carboxyl transferase subunit alpha: A4G13_01650; acetyl-CoA carboxylase carboxyl transferase subunit beta: A4G13_03575; acetyl-CoA carboxylase biotin carboxyl carrier protein: A4G13_06280.
Step 2: Malonyl-CoA => Malonyl-[acyl-carrier protein]. Malonyl-CoA + Acyl-carrier protein <=> CoA + Malonyl-[acyl-carrier protein] (R01626, EC 2.3.1.39). Catalysed by [acyl-carrier-protein] S-malonyltransferase: A4G13_06675.
Step 3: From the substrate of step 1: Acetyl-CoA => Acetyl-[acyl-carrier protein]. Reaction R01624. No gene is listed for this step.
Step 4: Acetyl-[acyl-carrier protein] + Malonyl-[acyl-carrier protein] => Acetoacetyl-[acp]. Reaction R04355 (A4G13_05415), as in step 1 of reaction sequence 1.
- Alternative to steps 3-4: Acetyl-CoA + Malonyl-[acyl-carrier protein] => Acetoacetyl-[acp]. Acetyl-CoA + Malonyl-[acyl-carrier protein] <=> Acetoacetyl-[acp] + CoA + CO2 (R10707, EC 2.3.1.180). Catalysed by 3-oxoacyl-[acyl-carrier-protein] synthase III: A4G13_06670.

## Further reactions
- Hexadecanoic acid => Palmitoyl-CoA. ATP + Hexadecanoic acid + CoA <=> AMP + Palmitoyl-CoA + Diphosphate (R01280, EC 6.2.1.3). Catalysed by long-chain-fatty-acid---CoA ligase: A4G13_04395, A4G13_08270.
- Hexadecanoyl-[acp] => 3-Oxostearoyl-[acp]. Hexadecanoyl-[acp] + Malonyl-[acyl-carrier protein] <=> 3-Oxostearoyl-[acp] + Acyl-carrier protein + CO2 (R07762, EC 2.3.1.41). Catalysed by 3-oxoacyl-[acyl-carrier-protein] synthase I: A4G13_05415.
- 3-Oxostearoyl-[acp] => (3R)-3-Hydroxyoctadecanoyl-[acyl-carrier protein]. 3-Oxostearoyl-[acp] + NADPH + H+ <=> (3R)-3-Hydroxyoctadecanoyl-[acyl-carrier protein] + NADP+ (R07763, EC 1.1.1.100). Catalysed by 3-oxoacyl-[acyl-carrier protein] reductase: fabG.
- (3R)-3-Hydroxyoctadecanoyl-[acyl-carrier protein] => (2E)-Octadecenoyl-[acp]. (3R)-3-Hydroxyoctadecanoyl-[acyl-carrier protein] <=> (2E)-Octadecenoyl-[acp] + H2O (R07764, EC 2.3.1.-, 4.2.1.-). Catalysed by 3-hydroxyacyl-[acyl-carrier-protein] dehydratase: A4G13_00175.
- (2E)-Octadecenoyl-[acp] => Octadecanoyl-[acyl-carrier protein]. (2E)-Octadecenoyl-[acp] + NADH + H+ <=> Octadecanoyl-[acyl-carrier protein] + NAD+ (R07765, EC 1.3.1.9). Catalysed by enoyl-[acyl-carrier protein] reductase I: A4G13_04815.

This pathway is Fatty acid metabolism - Basfia succiniciproducens.
KEGG pathway bsun01212
Class: Pathway map

## Modules complete in this genome
- beta-Oxidation, acyl-CoA synthesis (M00086)
- Fatty acid biosynthesis, initiation (M00082)
- Fatty acid biosynthesis, elongation (M00083)
